2702.107 (emmamglass/bacterialvaginosis_interactions), a genome-scale metabolic model of Gardnerella vaginalis: subsystems with one or two reactions
The model file names no subsystems; reactions are grouped by the subsystem or pathway that their identifiers have in BiGG, VMH, KEGG or MetaCyc, so a group may be only a fragment of its pathway.
Identifiers like coa:DR71_1499 are KEGG genes, often of other species, which seem to stand in for this genome's matching genes.

D-Alanine metabolism
1. ALAR, EC 5.1.1.1
   L-Alanine <=> D-Alanine  (cytosol)
   Genes: coa:DR71_1499 or gvg:HMPREF0421_20911 or rrs:RoseRS_2559
2. ALAALAr, EC 6.3.2.4
   ATP + 2 D-Alanine => Ala-Ala + ADP + Phosphate + H+  (cytosol)
   Genes: gvh:HMPREF9231_1243

lactose degradation II
1. 3-Ketolactose Hydrolase, EC 3.2.1.23
   3-Ketolactose + H2O <=> beta-D-Glucose + 3-Keto-beta-D-galactose  (cytosol)
   Genes: bbp:BBPR_0482 or lrs:PX52LOC_03356 or alus:STSP2_02529 or gvh:HMPREF9231_1385

Chloroalkane and chloroalkene degradation
1. Reduced Ferredoxin:Acetylene Oxidoreductase (Atp-Hydrolysing), EC 1.18.6.1
   Ethyne + H2O + ATP + H+ + Reducedferredoxin <=> Ethylene + ADP + Phosphate + Oxidizedferredoxin  (cytosol)
   Genes: cyp:PCC8801_1785
2. cis-3-Chloro-2-propene-1-ol:NAD+ oxidoreductase, EC 1.1.1.1
   cis-3-Chloro-2-propene-1-ol + NAD <=> cis-3-Chloroallyl aldehyde + NADH + H+  (cytosol)
   Genes: gvg:HMPREF0421_20841 or gvg:HMPREF0421_21285

enterobacterial common antigen biosynthesis
1. Udp-N-Acetyl-D-Glucosamine:Undecaprenyl-Phosphate N-Acetyl-D-Glucosamine Phosphotransferase, EC 2.7.8.33
   UDP-N-acetylglucosamine + Undecaprenylphosphate <=> UMP + Undecaprenyl diphospho N-acetyl-glucosamine  (cytosol)
   Genes: gvg:HMPREF0421_20944

Synthesis and degradation of ketone bodies
1. Hydroxymethylglutaryl Coa Synthase, Mitochondrial, EC 2.3.3.10, 4.1.3.5
   Acetoacetyl-CoA + H2O + Acetyl-CoA => HMG-CoA + CoA + H+  (cytosol)
   Genes: gvg:HMPREF0421_21109

ribose phosphorylation
1. D-Ribose Pyranase, EC 5.-.-.-, 5.4.99.-, 5.4.99.62
   Ribose <=> beta-D-Ribofuranose  (cytosol)
   Genes: gvg:HMPREF0421_20201

Inositol phosphate metabolism
1. 1D-myo-Inositol 1-phosphate phosphohydrolase, EC 3.1.3.25
   Inositol 1-phosphate + H2O => L-Inositol + Phosphate  (cytosol)
   Genes: gvg:HMPREF0421_20796
2. 1D-myo-Inositol 4-phosphate phosphohydrolase, EC 3.1.3.25
   Inositol 4-phosphate + H2O => Phosphate + L-Inositol  (cytosol)
   Genes: gvg:HMPREF0421_20796

Butirosin and neomycin biosynthesis
1. FMN reductase, EC 1.5.1.-, 1.5.1.29, 1.5.1.38
   NADPH + FMN + H+ <=> FMNH2 + NADP  (cytosol)
   Genes: gvh:HMPREF9231_0112

Glycosphingolipid biosynthesis - ganglio series
1. N-Acetyl-D-galactosaminyl-(N-acetylneuraminyl)-D-galactosyl-D- glucosylceramide N-acetylhexosaminohydrolase, EC 3.2.1.52
   GM2 + H2O <=> N-Acetyl-beta-D-galactosamine + GM3  (cytosol)
   Genes: gdj:Gdia_1396 or vig:BKP57_05100 or air:NCTC12972_01135 or acel:acsn021_26320

Aminoacyl-tRNA biosynthesis
1. Glu-Trna(Gln):L-Glutamine Amido-Ligase(Adp-Forming), EC 6.3.5.7
   Glu-tRNA(Gln) + H2O + ATP + L-Glutamine <=> Gln-tRNA(Gln) + ADP + Phosphate + L-Glutamate + H+  (cytosol)
   Genes: gvg:HMPREF0421_20065 or gvh:HMPREF9231_1346 or nac:AQV86_03005 or gvh:HMPREF9231_1345
2. Asp-tRNA(Asn):L-glutamine amido-ligase (ADP-forming), EC 6.3.5.6
   Asn-tRNA(Asn) + ADP + Phosphate + L-Glutamate + 2 H+ <=> Asp-tRNA(Asn) + H2O + ATP + L-Glutamine  (cytosol)
   Genes: gvg:HMPREF0421_20065 or gvh:HMPREF9231_1346 or nac:AQV86_03005 or gvh:HMPREF9231_1345

molybdenum cofactor biosynthesis
1. Adenylyl-Molybdopterin:Molybdate Molybdate Transferase (Amp-Forming), EC 2.10.1.1
   Molybdate + 5'-O-{[({[(5aR,8R,9aR)-2-amino-4-oxo-6-sulfanyl-7-sulfido-3,5,5a,8,9a,10-hexahydro-4H-pyrano[3,2-g]pteridin-8-yl]methoxy}phosphinato)oxy]phosphinato}adenosine + H+ <=> Mo-molybdopterin + H2O + AMP  (cytosol)
   Genes: aai:AARI_04680 or iva:Isova_2221 or lxl:KDY119_02433

Naphthalene degradation
1. Alcohol:Nad+ Oxidoreductase, EC 1.1.1.1
   (2-Naphthyl)methanol + NAD <=> 2-Naphthaldehyde + NADH + H+  (cytosol)
   Genes: gvg:HMPREF0421_20841 or gvg:HMPREF0421_21285
2. 1-Hydroxymethylnaphthalene:Nad+ Oxidoreductase, EC 1.1.1.1
   1-Naphthalenemethanol + NAD <=> 1-Naphthaldehyde + NADH + H+  (cytosol)
   Genes: gvg:HMPREF0421_20841 or gvg:HMPREF0421_21285

Fatty Acid Degradation
1. primary_alcohol:NAD+ oxidoreductase, EC 1.1.1.1, 1.1.1.71
   1-Alcohol + NAD <=> RCHO + NADH + H+  (cytosol)
   Genes: gvg:HMPREF0421_20841 or gvg:HMPREF0421_21285
2. Acetyl-Coa C-Acyltransferase, Putative / 3-Ketoacyl-Coa Thiolase, Putative, EC 2.3.1.9
   2 Acetyl-CoA <=> CoA + Acetoacetyl-CoA  (cytosol)
   Genes: gvg:HMPREF0421_21107

Retinol metabolism
1. Retinol Dehydrogenase, EC 1.1.1.1, 1.1.1.105
   Retinol + NAD <=> Retinal + NADH + H+  (cytosol)
   Genes: gvg:HMPREF0421_20841

Chlorocyclohexane and chlorobenzene degradation
1. Chloroacetic acid halidohydrolase, EC 3.8.1.2, 3.8.1.3
   Chloroacetic acid + H2O <=> Cl- + H+ + Glycolate  (cytosol)
   Genes: gvh:HMPREF9231_0881

Tryptophan metabolism
1. Acetyl-CoA:aralkylamine N-acetyltransferase, EC 2.3.1.87
   Serotonin + Acetyl-CoA => N-Acetylserotonin + CoA + H+  (cytosol)
   Genes: sff:FOB90_08355
2. Indole Acetamide Hydrolase, EC 3.5.1.4
   Indole-3-acetamide + H2O => Indoleacetate + NH3  (cytosol)
   Genes: lagg:B0E33_10030 or vei:Veis_0353

Ascorbate and aldarate metabolism
1. rxn07486, EC 2.7.1.69
   L-Ascorbate + Protein N-pros-phosphohistidine <=> L-Ascorbate 6-phosphate + Protein histidine  (cytosol)
   Genes: gvh:HMPREF9231_0676

Fatty acid elongation
1. Acetyl-Coa C-Acyltransferase, Putative / 3-Ketoacyl-Coa Thiolase, Putative, EC 2.3.1.16, 2.3.1.9
   Butyryl-CoA + Acetyl-CoA <=> 3-Oxohexanoyl-CoA + CoA  (cytosol)
   Genes: gvg:HMPREF0421_21107
2. Palmitoyl-Coa Deacylase, EC 3.1.2.2, 3.1.2.22
   H2O + Palmitoyl-CoA => CoA + H+ + Palmitate  (cytosol)
   Genes: sper:EW093_07135

Sulfur metabolism
1. alkanesulfonate, reduced-FMN:oxygen oxidoreductase, EC 1.14.14.5
   Alkanesulfonate + O2 + FMNH2 <=> Sulfite + H2O + FMN + RCHO  (cytosol)
   Genes: pam:PANA_1376

Styrene degradation
1. Acrylamidase, EC 3.5.1.4
   Acrylamide + H2O => Acrylate + NH3  (cytosol)
   Genes: lagg:B0E33_10030 or vei:Veis_0353

Histidine metabolism
1. 5-Amino-2-oxopentanoate:2-oxoglutarate aminotransferase, EC 2.6.1.9
   imidazole acetol-phosphate + L-Glutamate <=> L-histidinol-phosphate + 2-Oxoglutarate  (cytosol)
   Genes: gvh:HMPREF9231_0222

cyanate degradation
1. Carbonic acid hydro-lyase, EC 4.2.1.1
   H+ + H2CO3 <=> H2O + CO2  (cytosol)
   Genes: gvg:HMPREF0421_20156

Biotin metabolism
1. Biotin:CoA ligase (AMP-forming), EC 6.2.1.11, 6.3.4.10, 6.3.4.11
   BIOT + ATP => Biotinyl-5-AMP + PPi  (cytosol)
   Genes: gvh:HMPREF9231_1192 or dga:DEGR_01000
2. Biotinyl-5'-AMP:apo-[carboxylase] ligase (AMP-forming), EC 6.3.4.10, 6.3.4.11, 6.3.4.15
   Apo-[carboxylase] + Biotinyl-5-AMP <=> AMP + 2 H+ + Holo-[carboxylase]  (cytosol)
   Genes: gvh:HMPREF9231_1192 or dga:DEGR_01000

Limonene and pinene degradation
1. 4-isopropenyl-7-methyloxepan-2-one lactonohydrolase, EC 3.1.1.83
   (4S,7R)-4-Isopropenyl-7-methyl-2-oxo-oxepanone + H2O => (3S)-6-Hydroxy-3-isopropenyl-heptanoate + H+  (cytosol)
   Genes: lmoi:VV02_08280

Caprolactam degradation
1. epsilon-Caprolactone lactonohydrolase, EC 3.1.1.-, 3.1.1.17
   2-Oxepanone + H2O => 6-Hydroxyhexanoate + H+  (cytosol)
   Genes: lmoi:VV02_08280

Butanoate metabolism
1. butanal dehydrogenase, EC 1.2.1.10, 1.2.1.57, 1.2.1.87
   Butanal + NAD + CoA <=> NADH + H+ + Butyryl-CoA  (cytosol)
   Genes: gvg:HMPREF0421_21285
2. 4-Hydroxybutanoate:NAD+ oxidoreductase, EC 1.1.1.61, 1.2.1.16
   4-Oxobutanoate + NADH + H+ <=> 4-Hydroxybutanoate + NAD  (cytosol)
   Genes: gvh:HMPREF9231_0570

superpathway of seleno-compound metabolism
1. O3-Acetyl-L-serine acetate-lyase (adding hydrogen sulfide), EC 2.5.1.47
   O-Acetyl-L-serine + Selenide <=> Selenocysteine + Acetate  (cytosol)
   Genes: pfla:Pflav_073950 or gvh:HMPREF9231_0553

Cyanoamino acid metabolism
1. (R)-Prunasin beta-D-glucohydrolase, EC 3.2.1.118
   H2O + (R)-Prunasin <=> Mandelonitrile + ALPHA-D-GLUCOSE  (cytosol)
   Genes: now:GBF35_11770 or noa:BKM31_32915
2. amygdalin beta-glucosidase, EC 3.2.1.117
   (R)-Prunasin + ALPHA-D-GLUCOSE <=> (R)-Amygdalin + H2O  (cytosol)
   Genes: now:GBF35_11770 or noa:BKM31_32915

Phenylpropanoid biosynthesis
1. Beta-D-Glucosyl-2-Coumarinate Glucohydrolase, EC 3.2.1.21
   beta-D-Glucosyl-2-coumarinate + H2O <=> 2-Coumarinate + beta-D-Glucose  (cytosol)
   Genes: now:GBF35_11770 or noa:BKM31_32915

phenazine-1-carboxylate biosynthesis
1. (2S)-2-Amino-4-Deoxychorismate:L-Glutamate Aminotransferase, EC 2.6.1.86
   L-Glutamine + Chorismate <=> 2-amino-2-deoxyisochorismic acid + L-Glutamate  (cytosol)
   Genes: mste:MSTE_00260

Glutathione metabolism
1. Cytosol Aminopeptidase, EC 3.4.11.1, 3.4.11.2, 3.4.11.23
   R-S-Cysteinylglycine + H2O <=> R-S-Alanine + Glycine  (cytosol)
   Genes: gvh:HMPREF9231_0348
2. L-cysteinylglycine dipeptidase, EC 3.4.11.1, 3.4.11.2, 3.4.11.23
   Cys-Gly + H2O <=> Glycine + L-Cysteine  (cytosol)
   Genes: gvh:HMPREF9231_0348

glycerol degradation V
1. Phosphoenolpyruvate:glycerone phosphotransferase, EC 2.7.1.121
   Glycerone + Phosphoenolpyruvate => Pyruvate + Glycerone-phosphate  (cytosol)
   Genes: labt:FIU93_29430

base-degraded thiamine salvage
1. 4-amino-5-aminomethyl-2-methylpyrimidine aminohydrolase, EC 3.5.99.2
   NH3 + Toxopyrimidine => (4-amino-2-methylpyrimidin-5-yl)methanaminium + H2O + H+  (cytosol)
   Genes: gvh:HMPREF9231_0569

Biosynthesis of ansamycins
1. 1-deoxy-1-imino-D-erythrose 4-phosphate synthase, EC 2.2.1.1
   Aminofructose 6-phosphate + ribose-5-phosphate <=> Iminoerythrose 4-phosphate + Sedoheptulose7-phosphate  (cytosol)
   Genes: gvg:HMPREF0421_20791

S-methyl-5'-thioadenosine degradation III
1. S-Methyl-5'-Thioadenosine Amidohydrolase, EC 3.5.4.31
   H2O + H+ + 5-Methylthioadenosine <=> 5'-Deoxy-5'-methylthioinosine + NH3  (cytosol)
   Genes: ddl:Desdi_2652

Steroid hormone biosynthesis
1. Estrone 3-sulfate sulfohydrolase, EC 3.1.6.1, 3.1.6.2
   Estrone 3-sulfate + H2O => Estrone + Sulfate + H+  (cytosol)
   Genes: vir:X953_15095

Carotenoid biosynthesis
1. 4,4'-Diapophytoene:Fad Oxidoreductase, EC 1.3.8.2
   Dehydrosqualene => 4,4'-Diaponeurosporene + 6 H+  (cytosol)
2. 4,4'-Diapophytoene:Fad Oxidoreductase, EC 1.3.8.o
   3 FADH2 + 4,4'-Diaponeurosporene => 3 FAD + Dehydrosqualene  (cytosol)

fructoselysine and psicoselysine degradation
1. rxn11510, EC 2.7.1.-, 2.7.1.218
   fructoselysine + ATP <=> Fructoselysine 6-phosphate + ADP + H+  (cytosol)
2. R08125, EC 3.5.-.-
   H2O + Fructoselysine 6-phosphate <=> L-Lysine + beta-D-Glucose 6-phosphate  (cytosol)

hypotaurine degradation
1. rxn42436_c, EC 2.6.1.77
   Hypotaurine + Pyruvate <=> 2-sulfinoacetaldehyde + L-Alanine  (cytosol)
2. rxn44232_c
   H2O + 2-sulfinoacetaldehyde <=> Acetaldehyde + Sulfite  (cytosol)

pyoverdine I biosynthesis
1. rxn42091_c
   L-Lysine + L-2,4-Diaminobutyrate + 2 N5-formyl-N5-hydroxy-L-ornithine + 11 ATP + L-Glutamate + L-Arginine + 2 L-Serine + L-Tyrosine + 2 L-Threonine <=> ferribactin + H2O + 11 PPi + 11 AMP + 22 H+  (cytosol)
2. RXN-11126
   2 N5-formyl-N5-hydroxy-L-ornithine + L-Glutamate + L-Lysine + L-Arginine + 2 L-Serine + L-Tyrosine + 2 L-Threonine + L-2,4-Diaminobutyrate <=> ferribactin + 12 H2O  (cytosol)

poly(ribitol phosphate) wall teichoic acid biosynthesis I (B. subtilis)
1. Udp-N-Acetyl-D-Mannosamine:N-Acetyl-Beta-D-Glucosaminyldiphosphoundecaprenol Beta-1,4-N-Acetylmannosaminyltransferase, EC 2.4.1.187
   Undecaprenyl diphospho N-acetyl-glucosamine + UDP-N-acetyl-D-mannosamine <=> N-Acetyl-beta-D-mannosaminyl-1,4-N-acetyl-D- glucosaminyldiphosphoundecaprenol + UDP  (cytosol)

archaetidylserine and archaetidylethanolamine biosynthesis
1. rxn46348_c, EC 1.3.1.101
   8 NAD(P)+ + (2S)-2,3-bis{[(3R,7R,11R)-3,7,11,15-tetramethylhexadecyl]oxy}propyl phosphate <=> 2,3-Bis-O-(geranylgeranyl)glycerol 1-phosphate + 8 NADH-P-OR-NOP + 8 H+  (cytosol)
2. rxn45744_c
   16 Oxidized-ferredoxins + (2S)-2,3-bis{[(3R,7R,11R)-3,7,11,15-tetramethylhexadecyl]oxy}propyl phosphate <=> 16 H+ + 2,3-Bis-O-(geranylgeranyl)glycerol 1-phosphate + 16 Reduced-ferredoxins  (cytosol)

assimilatory sulfate reduction II
1. SULFITE-REDUCTASE-FERREDOXIN-RXN, EC 1.8.7.1
   3 H2O + H2S + 6 Oxidized-ferredoxins <=> 6 H+ + Sulfite + 6 Reduced-ferredoxins  (cytosol)

indole-3-acetate degradation
1. Anthranilate Hydroxylase, EC 1.14.12.1
   O2 + 3 H+ + Anthranilate + NADH-P-OR-NOP <=> Catechol + CO2 + NH3 + NAD(P)+  (cytosol)

L-methionine biosynthesis IV (archaea)
1. rxn41427_c, EC 2.8.1.m
   3 H+ + H2S + L-Aspartate4-semialdehyde + 2 Reduced-ferredoxins <=> H2O + Homocysteine + 2 Oxidized-ferredoxins  (cytosol)

superpathway of ergosterol biosynthesis I
1. squalene synthase, EC 2.5.1.21
   2 Farnesyldiphosphate + NADH-P-OR-NOP <=> Supraene + 2 PPi + H+ + NAD(P)+  (cytosol)

cellulose degradation I (cellulosome)
1. rxn46555_c
   3 H2O + Cellotetraose <=> 4 D-Glucose  (cytosol)

iron reduction and absorption
1. RXN-9458.ce
   2 Fe2+ [extracellular] <=> 2 Fe2+ [cytosol]